A KEGG organism pathway
Organism: Saccharolobus islandicus M.16.27 (Prokaryotes > Archaea > Thermoproteota > Saccharolobus)
Genes are placed on KEGG's reference pathway by orthology. The organism may not use every step.

Reactions:
L-Methionine => S-Adenosyl-L-methionine. Orthophosphate + Diphosphate + S-Adenosyl-L-methionine <=> ATP + L-Methionine + H2O (R00177, EC 2.5.1.6). Catalysed by S-adenosylmethionine synthetase: M1627_2013.
cis-beta-D-Glucosyl-2-hydroxycinnamate => cis-2-Hydroxycinnamate. cis-beta-D-Glucosyl-2-hydroxycinnamate + H2O <=> cis-2-Hydroxycinnamate + D-Glucose (R04998, EC 3.2.1.21). Catalysed by beta-glucosidase: M1627_2401.

This pathway is Biosynthesis of various plant secondary metabolites - Saccharolobus islandicus M.16.27.
KEGG pathway sim00999
Class: Metabolism > Biosynthesis of other secondary metabolites
